A KEGG organism pathway
Organism: Arthrobacter sp. ERGS1:01 (Prokaryotes > Bacteria > Actinomycetota > Arthrobacter)
Genes are placed on KEGG's reference pathway by orthology. The organism may not use every step.

[Genes]
* AL755_12890: ribonuclease E [K08300; EC 3.1.26.12]
* eno (AL755_05615): enolase [K01689; EC 4.2.1.11]
* AL755_07325: polynucleotide phosphorylase [K00962; EC 2.7.7.8]
* AL755_02460: ATP-dependent DNA helicase RecQ [K03654; EC 5.6.2.4]
* AL755_15750: transcription termination factor Rho [K03628]
* AL755_01750: ribonuclease [K12574; EC 3.1.-.-]
* AL755_07395: ribonuclease [K12574; EC 3.1.-.-]
* dnaK (AL755_20535): molecular chaperone DnaK [K04043]
* groEL (AL755_04540): molecular chaperone GroEL [K04077; EC 5.6.1.7]
* groEL (AL755_18335): molecular chaperone GroEL [K04077; EC 5.6.1.7]
* AL755_18940: polyphosphate kinase [K00937; EC 2.7.4.1]
* AL755_07655: polyphosphate kinase [K22468; EC 2.7.4.34]
* AL755_21805: RNA nucleotidyltransferase [K00970; EC 2.7.7.19]

Name of this pathway: RNA degradation - Arthrobacter sp. ERGS1:01
KEGG pathway are03018
Class: Genetic Information Processing > Folding, sorting and degradation
